Cholesterol metabolism in Escherichia coli TA007
Subsystem of AGORA2 Escherichia coli TA007, a genome-scale metabolic model of Escherichia coli TA007, version 2.01. It holds 4 reactions and 3 genes.

1. Dimethylallyltranstransferase (DMATT), EC 2.5.1.1
   Dimethylallyl diphosphate + Isopentenyl diphosphate => Geranyl diphosphate + Diphosphate  (cytosol)
   Genes: ERHG_RS15625 and ERHG_RS06540 and unknown genes

2. Geranyltranstransferase (GRTT), EC 2.5.1.10
   Geranyl diphosphate + Isopentenyl diphosphate => Farnesyl diphosphate + Diphosphate  (cytosol)
   Genes: ERHG_RS15625 and ERHG_RS06540 and unknown genes

3. Farnesyltranstransferase (FRTT), EC 2.5.1.29
   Farnesyl diphosphate + Isopentenyl diphosphate => 2-trans,6-trans,10-trans-geranylgeranyl diphosphate(3-) + Diphosphate  (cytosol)
   Genes: ERHG_RS06540

4. Farnesyltranstransferase (Trans, Trans, Cis-Geranylgeranyl Diphosphate-Generating) (FT), EC 2.5.1.-
   Farnesyl diphosphate + Isopentenyl diphosphate => Diphosphate + trans,trans,cis-Geranylgeranyl diphosphate  (cytosol)
   Genes: ERHG_RS08230